Sialic Acid Metabolism in Bifidobacterium longum NCC2705
Subsystem of Bifidobacterium_longum_NCC2705_SEED_model (yw595/SEED), a genome-scale metabolic model of Bifidobacterium longum NCC2705. It holds 4 reactions and 3 genes.

reaction | equation | compartment | EC | gene rule | PMID
Acetyl-CoA:D-glucosamine-1-phosphate N-acetyltransferase | Acetyl-CoA + D-Glucosamine1-phosphate => CoA + H+ + N-Acetyl-D-glucosamine1-phosphate | cytosol | 2.3.1.4 | peg.906 | -
UTP:N-acetyl-alpha-D-glucosamine-1-phosphate uridylyltransferase | UTP + N-Acetyl-D-glucosamine1-phosphate <=> PPi + UDP-N-acetylglucosamine | cytosol | 2.7.7.23 | peg.906 | -
N-Acyl-D-glucosamine 2-epimerase | N-Acetyl-D-glucosamine <=> N-Acetyl-D-mannosamine | cytosol | 5.1.3.8 | peg.1268 | -
D-Glucosamine 1-phosphate 1,6-phosphomutase | D-Glucosamine1-phosphate <=> D-Glucosamine phosphate | cytosol | 5.4.2.2 | peg.1123 | -